One subsystem of Path2Models BMID000000142728, a genome-scale metabolic model of Mycobacterium chubuense (strain NBB4): 16 reactions and 27 genes.
The model assigns no subsystems; reactions are grouped by the KEGG pathway of their KEGG reaction, so a group may be only a fragment of its pathway. Arrows are two-way because the pipeline did not curate directions.

- H(+) + L-glutamine zwitterion + ADP + phosphate <-> NH4(+) + ATP + L-glutamate in the intracellular. L-Glutamate:ammonia ligase (ADP-forming) (EC 6.3.1.2), encoded by Mycch_0036 or Mycch_2019 or Mycch_2843 or Mycch_3226 or Mycch_3234 or Mycch_4844. KEGG R00253.
- H(+) + 2-oxoglutarate + L-glutamine zwitterion + NADPH <-> NADP(+) + 2 L-glutamate in the intracellular. L-Glutamate:NADP+ oxidoreductase (transaminating) (EC 1.4.1.13), encoded by Mycch_2545 or Mycch_2546 or Mycch_5043 or Mycch_5044 or Mycch_3501 or Mycch_2017 or Mycch_3204 or Mycch_4354. KEGG R00114.
- H(+) + NADH(2-) + 2-oxoglutarate + L-glutamine zwitterion <-> NAD(+) + 2 L-glutamate in the intracellular. L-glutamate:NAD+ oxidoreductase (transaminating) (EC 1.4.1.14), encoded by Mycch_2545 or Mycch_2546 or Mycch_5043 or Mycch_5044 or Mycch_3501 or Mycch_2017 or Mycch_3204 or Mycch_4354. KEGG R00093.
- H2O + NAD(+) + L-glutamate <-> H(+) + NADH(2-) + NH4(+) + 2-oxoglutarate in the intracellular. L-glutamate:NAD+ oxidoreductase (deaminating) (EC 1.4.1.2, 1.4.1.3, 1.4.1.4), encoded by Mycch_3501 or Mycch_2545 or Mycch_2546 or Mycch_5043 or Mycch_5044. KEGG R00243.
- H2O + NADP(+) + L-glutamate <-> H(+) + NH4(+) + 2-oxoglutarate + NADPH in the intracellular. L-Glutamate:NADP+ oxidoreductase (deaminating) (EC 1.4.1.13, 1.4.1.2, 1.4.1.3, 1.4.1.4), encoded by Mycch_2545 or Mycch_2546 or Mycch_3501 or Mycch_5043 or Mycch_5044. KEGG R00248.
- formamide + H2O <-> NH4(+) + formate in the intracellular. Formamide amidohydrolase (EC 3.5.1.49), encoded by Mycch_2299. KEGG R00524.
- 5 H(+) + 3 NADH(2-) + nitrite <-> NH4(+) + 2 H2O + 3 NAD(+) in the intracellular. NIRBD-RXN.c (EC 1.6.6.-, 1.7.1.4), encoded by Mycch_0255 or Mycch_0256 or Mycch_3148 or Mycch_3149. KEGG R00787.
- H(+) + NADH(2-) + nitrate <-> nitrite + H2O + NAD(+) in the intracellular. nitrite:NAD+ oxidoreductase (EC 1.17.3.2, 1.7.1.1, 1.7.1.2), encoded by Mycch_3945 or Mycch_3946 or Mycch_3947 or Mycch_3948. KEGG R00794.
- nitrite + H2O + an oxidized electron acceptor <-> nitrate + AH2 in the intracellular. nitrite:acceptor oxidoreductase (EC 1.7.99.4), encoded by Mycch_3945 or Mycch_3946 or Mycch_3947 or Mycch_3948. KEGG R00798.
- nitrite + 2 oxidized ferredoxin + H2O <-> 2 reduced ferredoxin + nitrate in the intracellular. nitrite:ferredoxin oxidoreductase (EC 1.7.7.2), encoded by Mycch_3945 or Mycch_3946 or Mycch_3947 or Mycch_3948. KEGG R00791.
- 7 H(+) + nitrite + 6 reduced ferredoxin <-> NH4(+) + 6 oxidized ferredoxin + 2 H2O in the intracellular. Ammonia:ferredoxin oxidoreductase (EC 1.7.7.1), encoded by Mycch_0255 or Mycch_0256 or Mycch_3148 or Mycch_3149. KEGG R00790.
- 5 H(+) + nitrite + 3 NADPH <-> NH4(+) + 2 H2O + 3 NADP(+) in the intracellular. Nitrite reductase (NAD(P)H) (EC 1.7.1.4), encoded by Mycch_0255 or Mycch_0256 or Mycch_3148 or Mycch_3149. KEGG R00789.
- H(+) + nitrate + NADPH <-> nitrite + H2O + NADP(+) in the intracellular. nitrite:NADP+ oxidoreductase (EC 1.7.1.1, 1.7.1.2, 1.7.1.3), encoded by Mycch_3945 or Mycch_3946 or Mycch_3947 or Mycch_3948. KEGG R00796.
- H(+) + nitrite + H2O + flavin mononucleotide + acetaldehyde <-> FMNH2 + nitroethane + dioxygen in the intracellular. ethylnitronate:oxygen 2-oxidoreductase (nitrite-forming) (EC 1.13.12.16), encoded by Mycch_0818 or Mycch_3810 or Mycch_3987. KEGG R00025.
- 6 H(+) + nitrite + 6 ferrocytochrome c <-> NH4(+) + 2 H2O + 6 ferricytochrome c in the intracellular. ammonia:ferricytochrome-c oxidoreductase (EC 1.7.2.2), encoded by Mycch_0255 or Mycch_0256 or Mycch_3148 or Mycch_3149. KEGG R05712.
- H(+) + bicarbonate <-> CO(2) + H2O in the intracellular. carbonate hydro-lyase (carbon-dioxide-forming) (EC 1.6.5.4, 4.2.1.1), encoded by Mycch_4698. KEGG R00132, R10092.

Subsystem: Nitrogen metabolism